One subsystem of KBase model GCF_000195755.1, a genome-scale metabolic model of Nitratidesulfovibrio vulgaris str. Hildenborough: 6 reactions and 10 genes.
The model file names no subsystems; reactions are grouped by the subsystem or pathway that their identifiers have in BiGG, VMH, KEGG or MetaCyc, so a group may be only a fragment of its pathway.

1. hydrogen-peroxide:hydrogen-peroxide oxidoreductase, EC 1.11.1.21, 1.11.1.6
   2 H2O2 → 2 H2O + O2  (cytosol)
   Genes: DVUA0091
   KEGG R00009

2. 10-Formyltetrahydrofolate amidohydrolase, EC 3.5.1.10
   H2O + 10-Formyltetrahydrofolate → Formate + H+ + Tetrahydrofolate  (cytosol)
   Genes: DVU1540
   KEGG R00944

3. Formate:NAD+ oxidoreductase, EC 1.17.1.9, 1.2.1.2
   NAD + Formate → NADH + CO2  (cytosol)
   Genes: (DVU2812 and DVU0587 and DVU2482) or DVU2811 or DVU1611 or DVU0578
   KEGG R00519

4. 2-Phosphoglycolate phosphohydrolase, EC 3.1.3.18
   H2O + 2-Phosphoglycolate → Phosphate + Glycolate  (cytosol)
   Genes: DVU0130
   KEGG R01334

5. Glycolate:oxygen 2-oxidoreductase, EC 1.1.3.15
   O2 + Glycolate → H2O2 + Glyoxalate  (cytosol)
   Genes: DVU3028
   KEGG R00475

6. glycolaldehyde:NAD+ oxidoreductase, EC 1.2.1.21
   H2O + NAD + Glycolaldehyde → NADH + 2 H+ + Glycolate  (cytosol)
   KEGG R01333

Subsystem: Glyoxylate and dicarboxylate metabolism